Cardiolipin Biosynthesis CL(i-15:0/17:0/i-22:0/i-24:0) (SMP0692019)

Organism: Rattus norvegicus
Category: Metabolite Pathway / Metabolic
Propagated by homology from SMP0237797

Description:
Cardiolipin (CL) is an important component of the inner mitochondrial membrane where it constitutes about 20% of the total lipid composition. It is essential for the optimal function of numerous enzymes that are involved in mitochondrial energy metabolism (Wikipedia). Cardiolipin biosynthesis occurs mainly in the mitochondria, but there also exists an alternative synthesis route for CDP-diacylglycerol that takes place in the endoplasmic reticulum. This second route may supplement this pathway. All membrane-localized enzymes are coloured dark green in the image. First, dihydroxyacetone phosphate (or glycerone phosphate) from glycolysis is used by the cytosolic enzyme glycerol-3-phosphate dehydrogenase [NAD(+)] to synthesize sn-glycerol 3-phosphate. Second, the mitochondrial outer membrane enzyme glycerol-3-phosphate acyltransferase esterifies an acyl-group to the sn-1 position of sn-glycerol 3-phosphate to form 1-acyl-sn-glycerol 3-phosphate (lysophosphatidic acid or LPA). Third, the enzyme 1-acyl-sn-glycerol-3-phosphate acyltransferase converts LPA into phosphatidic acid (PA or 1,2-diacyl-sn-glycerol 3-phosphate) by esterifying an acyl-group to the sn-2 position of the glycerol backbone. PA is then transferred to the inner mitochondrial membrane to continue cardiolipin synthesis. Fourth, magnesium-dependent phosphatidate cytidylyltransferase catalyzes the conversion of PA into CDP-diacylglycerol. Fifth, CDP-diacylglycerol--glycerol-3-phosphate 3-phosphatidyltransferase synthesizes phosphatidylglycerophosphate (PGP). Sixth, phosphatidylglycerophosphatase and protein-tyrosine phosphatase dephosphorylates PGP to form phosphatidylglycerol (PG). Last, cardiolipin synthase catalyzes the synthesis of cardiolipin by transferring a phosphatidyl group from a second CDP-diacylglycerol to PG. It requires a divalent metal cation cofactor.

References:
PMID 15057822, PMID 22673903, PMID 15489334, PMID 15632090